Shigella flexneri 2a str. 2457T (cnapy-org/metabolic-pathway-maps): Threonine and Lysine Metabolism
Organism: Shigella flexneri 2a str. 2457T
18 reactions and 19 genes.

1. Aspartate kinase, EC 2.7.2.4
   L-Aspartate + ATP ⇌ 4-Phospho-L-aspartate + ADP  (cytosol)
   Genes: metL [S3729] or thrA [S0002] or lysC [S3550]

2. Aspartate-semialdehyde dehydrogenase, EC 1.2.1.11
   L-Aspartate 4-semialdehyde + Nicotinamide adenine dinucleotide phosphate + Phosphate ⇌ 4-Phospho-L-aspartate + H+ + Nicotinamide adenine dinucleotide phosphate - reduced  (cytosol)
   Genes: asd [S4307]

3. L-allo-threonine dehydrogenase, EC 1.1.1.381
   L-Allo-threonine + Nicotinamide adenine dinucleotide phosphate ⇌ L-2-Amino-3-oxobutanoate + H+ + Nicotinamide adenine dinucleotide phosphate - reduced  (cytosol)
   Genes: ydfG [S1681]

4. L-2-amino-3-oxobutanoate decarboxylation (spontaneous), EC 1.1.1.381
   L-2-Amino-3-oxobutanoate + H+ → Aminoacetone + CO2  (cytosol)
   Genes: thrL [S0001]

5. Homoserine dehydrogenase (NADPH), EC 1.1.1.3
   L-Homoserine + Nicotinamide adenine dinucleotide phosphate ⇌ L-Aspartate 4-semialdehyde + H+ + Nicotinamide adenine dinucleotide phosphate - reduced  (cytosol)
   Genes: metL [S3729] or thrA [S0002]

6. Dihydrodipicolinate synthase
   L-Aspartate 4-semialdehyde + Pyruvate → 2,3-Dihydrodipicolinate + 2 H2O + H+  (cytosol)
   Genes: dapA [S2671]

7. Dihydrodipicolinate reductase (NADPH), EC 1.3.1.26
   2,3-Dihydrodipicolinate + H+ + Nicotinamide adenine dinucleotide phosphate - reduced → Nicotinamide adenine dinucleotide phosphate + 2,3,4,5-Tetrahydrodipicolinate  (cytosol)
   Genes: dapB [S0030]

8. Tetrahydrodipicolinate succinylase, EC 2.3.1.117
   H2O + Succinyl-CoA + 2,3,4,5-Tetrahydrodipicolinate → Coenzyme A + N-Succinyl-2-L-amino-6-oxoheptanedioate  (cytosol)
   Genes: dapD [S0159]

9. Succinyldiaminopimelate transaminase, EC 2.6.1.17
   2-Oxoglutarate + N-Succinyl-LL-2,6-diaminoheptanedioate ⇌ L-Glutamate + N-Succinyl-2-L-amino-6-oxoheptanedioate  (cytosol)
   Genes: argD [S4385]

10. Homoserine kinase, EC 2.7.1.39
   ATP + L-Homoserine → ADP + H+ + O-Phospho-L-homoserine  (cytosol)
   Genes: thrB [S0003]

11. Threonine synthase, EC 4.2.3.1
   H2O + O-Phospho-L-homoserine → Phosphate + L-Threonine  (cytosol)
   Genes: thrC [S0004]

12. Threonine aldolase
   L-Threonine → Acetaldehyde + Glycine  (cytosol)
   Genes: glyA [S2770] or ybjU [S0866]

13. Phospho-L-threonine phosphatase (periplasmic), EC 3.1.3
   H2O + L-Threonine O-3-phosphate → Phosphate + L-Threonine  (periplasm)
   Genes: aphA [S3580]

14. Succinyl-diaminopimelate desuccinylase, EC 3.5.1.18
   H2O + N-Succinyl-LL-2,6-diaminoheptanedioate → LL-2,6-Diaminoheptanedioate + Succinate  (cytosol)
   Genes: dapE [S2665]

15. Diaminopimelate epimerase, EC 5.1.1.7
   LL-2,6-Diaminoheptanedioate ⇌ Meso-2,6-Diaminoheptanedioate  (cytosol)
   Genes: dapF [S3869]

16. Diaminopimelate decarboxylase, EC 4.1.1.20
   Meso-2,6-Diaminoheptanedioate + H+ → CO2 + L-Lysine  (cytosol)
   Genes: lysA [S3046]

17. Lysine decarboxylase, EC 4.1.1.18
   H+ + L-Lysine → 1,5-Diaminopentane + CO2  (cytosol)
   Genes: ldcC [S0179]

18. L-allo-Threonine Aldolase
   L-Allo-threonine → Acetaldehyde + Glycine  (cytosol)
   Genes: glyA [S2770] or ybjU [S0866]